Citric Acid Cycle in an organism or community that the file does not name
Subsystem of Acacae.tcds.top4.gramPosN.cim8.manual (NoraBeier/cAAMsGEMs_of_SIHUMIx), a genome-scale metabolic model of an organism or community that the file does not name. It holds 8 reactions and 8 genes.
The model file names no subsystems; reactions are grouped by the subsystem or pathway that their identifiers have in BiGG, VMH, KEGG or MetaCyc, so a group may be only a fragment of its pathway.

1. Fumarase (FUM), EC 4.2.1.2
   Fumarate + H2O <-> L-Malate  (cytosol)
   Genes: lcl_CP036345_1_prot_QMW72948_1_3434 and lcl_CP036345_1_prot_QMW72949_1_3435
   Rhea 12460, 12461; KEGG R01082; MetaNetX MNXR99705

2. Malate dehydrogenase (MDH), EC 1.1.1.299, 1.1.1.37
   L-Malate + Nicotinamide adenine dinucleotide <-> H+ + Nicotinamide adenine dinucleotide - reduced + Oxaloacetate  (cytosol)
   Genes: lcl_CP036345_1_prot_QMW70794_1_1105 or lcl_CP036345_1_prot_QMW72624_1_3080
   Rhea 21432, 21433; KEGG R00342; MetaNetX MNXR101439

3. Citrate synthase (CS), EC 2.3.3.1, 2.3.3.16, 2.3.3.3
   Acetyl-CoA + H2O + Oxaloacetate -> Citrate + Coenzyme A + H+  (cytosol)
   Genes: lcl_CP036345_1_prot_QMW72222_1_2639
   Rhea 16845, 16846; KEGG R00351; MetaNetX MNXR96920

4. Aconitate hydratase (ACONT), EC 4.2.1.3
   Citrate <-> Isocitrate  (cytosol)
   Genes: lcl_CP036345_1_prot_QMW71087_1_1421
   Rhea 10336, 10337; KEGG R01324; MetaNetX MNXR95384

5. Aconitase (half-reaction B, Isocitrate hydro-lyase) (ACONTb), EC 4.2.1.3
   Cis-Aconitate + H2O <-> Isocitrate  (cytosol)
   Genes: lcl_CP036345_1_prot_QMW71087_1_1421
   Rhea 22144, 22145; KEGG R01900; MetaNetX MNXR95387

6. Isocitrate dehydrogenase (NADP) (ICDHyr), EC 1.1.1.42
   Isocitrate + Nicotinamide adenine dinucleotide phosphate <-> 2-Oxoglutarate + CO2 + Nicotinamide adenine dinucleotide phosphate - reduced  (cytosol)
   Genes: lcl_CP036345_1_prot_QMW70520_1_810
   Rhea 19629, 19630; KEGG R00267; MetaNetX MNXR100781

7. 2-Oxogluterate dehydrogenase (AKGDH), EC 1.2.1.52, 1.2.4.2, 1.8.1.4, 2.3.1.61
   2-Oxoglutarate + Coenzyme A + Nicotinamide adenine dinucleotide -> CO2 + Nicotinamide adenine dinucleotide - reduced + Succinyl-CoA  (cytosol)
   Genes: lcl_CP036345_1_prot_QMW71333_1_1686
   Rhea 27786, 27787; KEGG R08549; MetaNetX MNXR95655

8. Aconitase (half-reaction A, Citrate hydro-lyase) (ACONTa), EC 4.2.1.3
   Citrate <-> Cis-Aconitate + H2O  (cytosol)
   Genes: lcl_CP036345_1_prot_QMW71087_1_1421
   Rhea 10228, 10229; KEGG R01325; MetaNetX MNXR95386